One subsystem of 1357_or_mb1_mdr_rdr_dp_mb2_lib_bz_fix (JorgeAEP/JorgeEspejel_MasterThesis), a genome-scale metabolic model of an organism or community that the file does not name: 8 reactions and 3 genes.
The model file names no subsystems; reactions are grouped by the subsystem or pathway that their identifiers have in BiGG, VMH, KEGG or MetaCyc, so a group may be only a fragment of its pathway.

reaction | equation | compartment | EC | gene rule | PMID
D Amino acid dehydrogenase  val D | FAD + H2O + D Valine -> 3-Methyl-2-oxobutanoate + FADH2 + Ammonium | cytosol | - | DGOLGJ_02398 or DGOLGJ_03630 | -
D Amino acid dehydrogenase  arg D | FAD + H2O + D-Arginine -> FADH2 + Ammonium + 2-Oxoarginine | cytosol | - | DGOLGJ_02398 or DGOLGJ_03630 | -
D Amino acid dehydrogenase  D met | FAD + H2O + D-Methionine -> FADH2 + Ammonium + 2-keto-4-methylthiobutyrate | cytosol | - | DGOLGJ_02398 or DGOLGJ_03630 | -
D Amino acid dehydrogenase  orn D | FAD + H2O + D-Ornithine -> FADH2 + Ammonium + 5-Amino-2-oxopentanoate | cytosol | - | DGOLGJ_02398 or DGOLGJ_03630 | -
D Amino acid dehydrogenase  pro D | FAD + D-Proline -> FADH2 + H+ + 1-Pyrroline-2-carboxylate | cytosol | - | DGOLGJ_02398 or DGOLGJ_03630 | -
Delta1 piperideine 2 carboxylate reductase | 1-Pyrroline-2-carboxylate + 2 H+ + NADPH -> NADP+ + L-Proline | cytosol | - | DGOLGJ_03255 | -
D Amino acid dehydrogenase  ser D | FAD + H2O + D-Serine -> FADH2 + Hydroxypyruvate + Ammonium | cytosol | - | DGOLGJ_03630 | -
Cysteine racemase | L-Cysteine <-> D-Cysteine | cytosol | - | - | -

Genes: DGOLGJ_03255, DGOLGJ_02398, DGOLGJ_03630

Subsystem: Alternate Carbon and Nitrogen source, D Amino acids Metabolism